Lactobacillus bombicola strain R-53102 (Tjmoutinho/Lactobacillus): Methane metabolism
Organism: Lactobacillus bombicola
3 reactions and 5 genes.
The model file names no subsystems; reactions are grouped by the subsystem or pathway that their identifiers have in BiGG, VMH, KEGG or MetaCyc, so a group may be only a fragment of its pathway.

1. D-arabino-hex-3-ulose-6-phosphate isomerase (rxn03644_c), EC 5.3.1.27
   D-arabino-6-Phospho-hex-3-ulose ⇌ D-fructose-6-phosphate  (cytosol)
   Genes: 1505723_._3_._peg_._1426

2. ATP:D-fructose-6-phosphate 1-phosphotransferase (rxn00545_c), EC 2.7.1.11
   ATP + D-fructose-6-phosphate ⇌ ADP + H+ + D-fructose-1,6-bisphosphate  (cytosol)
   Genes: 1505723_._3_._peg_._249 or (1505723_._3_._peg_._1155 or 1505723_._3_._peg_._1156)

3. D-fructose-1,6-bisphosphate D-glyceraldehyde-3-phosphate-lyase (glycerone-phosphate-forming) (rxn00786_c), EC 4.1.2.13
   D-fructose-1,6-bisphosphate ⇌ Glycerone-phosphate + Glyceraldehyde3-phosphate  (cytosol)
   Genes: 1505723_._3_._peg_._1524

Genes: 1505723_._3_._peg_._249, 1505723_._3_._peg_._1155, 1505723_._3_._peg_._1156, 1505723_._3_._peg_._1524, 1505723_._3_._peg_._1426